# Valine, leucine and isoleucine biosynthesis - Bacillus cereus ATCC 10987
KEGG pathway bca00290
Organism: Bacillus cereus ATCC 10987 (Prokaryotes > Bacteria > Bacilli > Bacillus)
Projected from a reference pathway through KEGG orthologs, so not all of it need apply to this organism.
Class: Metabolism > Amino acid metabolism

[Valine/isoleucine biosynthesis, pyruvate => valine / 2-oxobutanoate => isoleucine (module M00019, complete in this genome)]
Step 1: Pyruvate => (S)-2-Acetolactate. (S)-2-Acetolactate + CO2 <=> 2 Pyruvate (R00226, EC 2.2.1.6). Catalysed by acetolactate synthase I/II/III large subunit: ilvB (BCE_1517), ilvB (BCE_1934), alsS (BCE_0956); acetolactate synthase I/III small subunit: ilvN (BCE_1518), BCE_1935.
Step 2: (S)-2-Acetolactate <=> 3-Hydroxy-3-methyl-2-oxobutanoic acid (R05071, EC 1.1.1.86). Catalysed by ketol-acid reductoisomerase: ilvC (BCE_1519), ilvC (BCE_1936).
Step 3: 3-Hydroxy-3-methyl-2-oxobutanoic acid <=> (R)-2,3-Dihydroxy-3-methylbutanoate. (R)-2,3-Dihydroxy-3-methylbutanoate + NADP+ <=> 3-Hydroxy-3-methyl-2-oxobutanoic acid + NADPH + H+ (R04440, EC 1.1.1.86). Catalysed by ketol-acid reductoisomerase: ilvC.
  Alternative to steps 2-3: (S)-2-Acetolactate => (R)-2,3-Dihydroxy-3-methylbutanoate. (R)-2,3-Dihydroxy-3-methylbutanoate + NADP+ <=> (S)-2-Acetolactate + NADPH + H+ (R04439, EC 1.1.1.86). Catalysed by ketol-acid reductoisomerase: ilvC.
Step 4: (R)-2,3-Dihydroxy-3-methylbutanoate => 3-Methyl-2-oxobutanoic acid. (R)-2,3-Dihydroxy-3-methylbutanoate <=> 3-Methyl-2-oxobutanoic acid + H2O (R04441, EC 4.2.1.9). Catalysed by dihydroxy-acid dehydratase: ilvD (BCE_1937).
Step 5: 3-Methyl-2-oxobutanoic acid => L-Valine. L-Valine + 2-Oxoglutarate <=> 3-Methyl-2-oxobutanoic acid + L-Glutamate (R01214, EC 2.6.1.42). Catalysed by branched-chain amino acid aminotransferase: ilvE (BCE_1516), ilvE (BCE_1933).
Step 6: New starting compound: 2-Oxobutanoate => (S)-2-Aceto-2-hydroxybutanoate. Pyruvate + 2-Oxobutanoate <=> (S)-2-Aceto-2-hydroxybutanoate + CO2 (R08648, EC 2.2.1.6). Catalysed by acetolactate synthase I/II/III large subunit: ilvB, alsS; acetolactate synthase I/III small subunit: ilvN, BCE_1935.
Step 7: (S)-2-Aceto-2-hydroxybutanoate <=> (R)-3-Hydroxy-3-methyl-2-oxopentanoate (R05069, EC 1.1.1.86). Catalysed by ketol-acid reductoisomerase: ilvC.
Step 8: (R)-3-Hydroxy-3-methyl-2-oxopentanoate <=> (R)-2,3-Dihydroxy-3-methylpentanoate. (R)-2,3-Dihydroxy-3-methylpentanoate + NADP+ <=> (R)-3-Hydroxy-3-methyl-2-oxopentanoate + NADPH + H+ (R05068, EC 1.1.1.86). Catalysed by ketol-acid reductoisomerase: ilvC.
Step 9: (R)-2,3-Dihydroxy-3-methylpentanoate => (S)-3-Methyl-2-oxopentanoic acid. (R)-2,3-Dihydroxy-3-methylpentanoate <=> (S)-3-Methyl-2-oxopentanoic acid + H2O (R05070, EC 4.2.1.9). Catalysed by dihydroxy-acid dehydratase: ilvD.
Step 10: (S)-3-Methyl-2-oxopentanoic acid => L-Isoleucine. L-Isoleucine + 2-Oxoglutarate <=> (S)-3-Methyl-2-oxopentanoic acid + L-Glutamate (R02199, EC 2.6.1.42). Catalysed by branched-chain amino acid aminotransferase: ilvE.

[Leucine biosynthesis, 2-oxoisovalerate => 2-oxoisocaproate (module M00432, complete in this genome)]
Step 1: 3-Methyl-2-oxobutanoic acid + Acetyl-CoA => alpha-Isopropylmalate. alpha-Isopropylmalate + CoA <=> Acetyl-CoA + 3-Methyl-2-oxobutanoic acid + H2O (R01213, EC 2.3.3.13). Catalysed by 2-isopropylmalate synthase: leuA (BCE_1520).
Step 2: alpha-Isopropylmalate <=> (2R,3S)-3-Isopropylmalate. alpha-Isopropylmalate <=> 2-Isopropylmaleate + H2O (R03968, EC 4.2.1.33). Catalysed by 3-isopropylmalate/(R)-2-methylmalate dehydratase large subunit: leuC (BCE_1522); 3-isopropylmalate/(R)-2-methylmalate dehydratase small subunit: leuD (BCE_1523). Then: (2R,3S)-3-Isopropylmalate <=> 2-Isopropylmaleate + H2O (R04001, EC 4.2.1.33). Catalysed by 3-isopropylmalate/(R)-2-methylmalate dehydratase large subunit: leuC; 3-isopropylmalate/(R)-2-methylmalate dehydratase small subunit: leuD.
Step 3: (2R,3S)-3-Isopropylmalate => 4-Methyl-2-oxopentanoate. (2R,3S)-3-Isopropylmalate + NAD+ <=> (2S)-2-Isopropyl-3-oxosuccinate + NADH + H+ (R04426, EC 1.1.1.85). Catalysed by 3-isopropylmalate dehydrogenase: leuB (BCE_1521). Then: 4-Methyl-2-oxopentanoate + CO2 <=> (2S)-2-Isopropyl-3-oxosuccinate (R01652). Non-enzymatic.

[Isoleucine biosynthesis, pyruvate => 2-oxobutanoate (module M00535, partly present)]
Step 1: Pyruvate => (R)-2-Methylmalate. Reaction R07399. No gene is listed for this step.
Step 2: (R)-2-Methylmalate => 2-Methylmaleate. (R)-2-Methylmalate <=> 2-Methylmaleate + H2O (R03896, EC 4.2.1.35). Catalysed by 3-isopropylmalate/(R)-2-methylmalate dehydratase large subunit: leuC; 3-isopropylmalate/(R)-2-methylmalate dehydratase small subunit: leuD.
Step 3: 2-Methylmaleate => D-erythro-3-Methylmalate. 2-Methylmaleate + H2O <=> D-erythro-3-Methylmalate (R03898, EC 4.2.1.35). Catalysed by 3-isopropylmalate/(R)-2-methylmalate dehydratase large subunit: leuC; 3-isopropylmalate/(R)-2-methylmalate dehydratase small subunit: leuD.
Step 4: D-erythro-3-Methylmalate => 2-Oxobutanoate. 2-Oxobutanoate + CO2 + NADH + H+ <=> D-erythro-3-Methylmalate + NAD+ (R00994, EC 1.1.1.85). Catalysed by 3-isopropylmalate dehydrogenase: leuB.

[Further reactions]
  L-Threonine => 2-Oxobutanoate. L-Threonine <=> 2-Oxobutanoate + Ammonia (R00996, EC 4.3.1.19). Catalysed by threonine dehydratase: ilvA (BCE_1938), tdcB (BCE_2502).
  3-Methyl-2-oxobutanoic acid => L-Valine. L-Valine + H2O + NAD+ <=> 3-Methyl-2-oxobutanoic acid + Ammonia + NADH + H+ (R01434, EC 1.4.1.9). Catalysed by leucine dehydrogenase: BCE_4237.
  (S)-3-Methyl-2-oxopentanoic acid => L-Isoleucine. L-Isoleucine + NAD+ + H2O <=> (S)-3-Methyl-2-oxopentanoic acid + Ammonia + NADH + H+ (R02196, EC 1.4.1.9). Catalysed by leucine dehydrogenase: BCE_4237.
  L-Leucine <=> 4-Methyl-2-oxopentanoate. L-Leucine + H2O + NAD+ <=> 4-Methyl-2-oxopentanoate + Ammonia + NADH + H+ (R01088, EC 1.4.1.9). Catalysed by leucine dehydrogenase: BCE_4237.
  L-Leucine <=> 4-Methyl-2-oxopentanoate. L-Leucine + 2-Oxoglutarate <=> 4-Methyl-2-oxopentanoate + L-Glutamate (R01090, EC 2.6.1.42). Catalysed by branched-chain amino acid aminotransferase: ilvE.

[Modules complete in this genome]
  Valine/isoleucine biosynthesis, pyruvate => valine / 2-oxobutanoate => isoleucine (M00019)
  Isoleucine biosynthesis, threonine => 2-oxobutanoate => isoleucine (M00570)
  Leucine biosynthesis, 2-oxoisovalerate => 2-oxoisocaproate (M00432)
